Generic genome-scale metabolic model of Homo sapiens (WalhoutLab/eFPA): Oxidative phosphorylation
Organism: Homo sapiens
10 reactions and 100 genes.

- H2O + PPi -> H+ + 2 Pi in the endoplasmic reticulum. HMR_3975 (EC 3.6.1.1), encoded by LHPP or PPA2 or PRUNE1 or PPA1. PMID 10542310, 16300924.
- H2O + PPi -> H+ + 2 Pi in the cytosol. HMR_3977 (EC 3.6.1.1), encoded by LHPP or PPA2 or PRUNE1 or PPA1. PMID 10542310, 16300924.
- H2O + PPi -> H+ + 2 Pi in the peroxisome. HMR_3979 (EC 3.6.1.1), encoded by LHPP or PPA2 or PRUNE1 or PPA1. PMID 10542310, 16300924.
- FADH2 + ubiquinone <-> FAD + ubiquinol in the mitochondria. HMR_6911 (EC 1.5.5.1), encoded by ETFB or ETFA or SDHC or ETFDH.
- H2O + PPi -> H+ + 2 Pi in the mitochondria. HMR_6912 (EC 3.6.1.1), encoded by LHPP or PPA2 or PRUNE1 or PPA1. PMID 10542310, 16300924.
- ADP [mitochondria] + Pi [mitochondria] + 3 H+ [inner mitochondria] -> ATP [mitochondria] + 2 H+ [mitochondria] + H2O [mitochondria]. HMR_6916 (EC 3.6.1.3, 3.6.1.5, 3.6.3.1, 3.6.3.10, 3.6.3.14, 3.6.3.8, 3.6.3.9, 3.6.4.3, 3.6.4.4, 3.6.4.6, 3.6.4.12, 3.6.4.13), encoded by ATP5F1D and ATP5F1B and ATP5PB and ATP5F1E and ATP5MC2 and ATP5F1A and ATP5MC3 and ATP5PF and ATP5MJ and ATP5MC1 and ATP5F1C and ATP5MG and ATP5PD and ATP5ME and ATP5MK and MT-ATP6 and MT-ATP8 and ATP5MF and ATP5PO. PMID 2687158.
- 5 H+ [mitochondria] + NADH [mitochondria] + ubiquinone [mitochondria] -> NAD+ [mitochondria] + ubiquinol [mitochondria] + 4 H+ [inner mitochondria]. HMR_6921 (EC 1.6.5.3), encoded by NDUFAB1 and NDUFS1 and NDUFB4 and NDUFB2 and NDUFB7 and NDUFC1 and NDUFS8 and NDUFS7 and NDUFB3 and NDUFA8 and NDUFA1 and NDUFA5 and NDUFA10 and NDUFA2 and NDUFB5 and NDUFA9 and NDUFB10 and NDUFS6 and NDUFB11 and NDUFB9 and NDUFC2 and NDUFS2 and NDUFV3 and NDUFS4 and NDUFB6 and NDUFB8 and NDUFV1 and NDUFS5 and NDUFA3 and NDUFA11 and NDUFV2 and NDUFB1 and NDUFA12 and NDUFA6 and NDUFA13 and COXFA4 and MT-ND6 and MT-ND2 and MT-ND5 and MT-ND3 and MT-ND4 and MT-ND1 and MT-ND4L and NDUFS3. PMID 8443209.
- 4 ferrocytochrome C [mitochondria] + 8 H+ [mitochondria] + O2 [mitochondria] -> 4 ferricytochrome C [mitochondria] + 2 H2O [mitochondria] + 4 H+ [inner mitochondria]. HMR_6914 (EC 1.9.3.1), encoded by COX6A1 and COX7A2 and COX6B1 and COX7C and COX4I2 and COX4I1 and COX7B and COX5B and COX6A2 and COX6B2 and COX7A1 and COX6C and COX7B2 and COX8A and COX5A and COX8C and MT-CO2 and MT-CO1 and MT-CO3. PMID 3030416.
- 2 ferricytochrome C [mitochondria] + 2 H+ [mitochondria] + ubiquinol [mitochondria] -> 2 ferrocytochrome C [mitochondria] + ubiquinone [mitochondria] + 4 H+ [inner mitochondria]. HMR_6918 (EC 1.10.2.2), encoded by UQCRC1 and UQCR11 and UQCRC2 and UQCRB and UQCRQ and UQCRFS1 and UQCRH and CYC1 and UQCR10 and MT-CYB. PMID 459885.
- 4 ferrocytochrome C [mitochondria] + 7.92 H+ [mitochondria] + O2 [mitochondria] -> 4 ferricytochrome C [mitochondria] + 1.96 H2O [mitochondria] + 0.02 O2- [mitochondria] + 4 H+ [inner mitochondria]. CYOOm3i, encoded by COX6A1 and COX7A2 and COX6B1 and COX7C and COX4I2 and COX4I1 and COX7B and COX5B and COX6A2 and COX6B2 and COX7A1 and COX6C and COX7B2 and COX8A and COX5A and COX8C and MT-CO2 and MT-CO1 and MT-CO3.